Beta-alanine metabolism in Streptococcus salivarius SK126
Subsystem of AGORA2 Streptococcus salivarius SK126, a genome-scale metabolic model of Streptococcus salivarius SK126, version 2.01. It holds 6 reactions and 10 genes.

1. 2,2-iminodipropanoate:NAD+ oxidoreductase (L-alanine-forming)
   Alanopine + Water + Nicotinamide adenine dinucleotide ⇌ L-alanine + proton + Nicotinamide adenine dinucleotide - reduced + Pyruvate  (cytosol)
   Genes: WP_004182090.1

2. N-(D-1-carboxyethyl)-beta-alanine:NAD+ oxidoreductase(beta-alanine-forming)
   beta-Alanopine + Water + Nicotinamide adenine dinucleotide ⇌ beta-alanine + proton + Nicotinamide adenine dinucleotide - reduced + Pyruvate  (cytosol)
   Genes: WP_002885904.1 or STRSA0001_RS09315

3. beta-Alanyl-N(pai)-methyl-L-histidine hydrolase
   Anserine + Water ⇌ 3-Methylhistidine + beta-alanine  (cytosol)
   Genes: STRSA0001_RS09070

4. N-Acetyl-beta-alanine amidohydrolase
   Water + N-Acetyl-beta-alanine ⇌ Acetate + beta-alanine  (cytosol)
   Genes: WP_002885982.1 or STRSA0001_RS09675

5. Aminobutyraldehyde Dehydrogenase, EC 1.2.1.-, 1.2.1.19, 1.2.1.3
   4-Aminobutanal + Water + Nicotinamide adenine dinucleotide → 4-Aminobutanoate + 2 proton + Nicotinamide adenine dinucleotide - reduced  (cytosol)
   Genes: WP_002885363.1 or STRSA0001_RS06695

6. beta-Alanyl-CoA cmmonia-lyase
   beta-Alanyl-CoA ⇌ proton + Ammonium + acryloyl-CoA(4-)  (cytosol)
   Genes: WP_002885618.1 or STRSA0001_RS08445